One subsystem of Path2Models BMID000000140249, a genome-scale metabolic model of Granulicella mallensis (strain ATCC BAA-1857 / DSM 23137 / MP5ACTX8): 11 reactions and 17 genes.
The model assigns no subsystems; reactions are grouped by the KEGG pathway of their KEGG reaction, so a group may be only a fragment of its pathway. Arrows are two-way because the pipeline did not curate directions.

reaction | equation | compartment | EC | gene rule | PMID
Biotinyl-5'-AMP:apo-[carboxylase] ligase (AMP-forming) | H(+) + AMP + Holo-[carboxylase] <=> biotinyl-5'-AMP + Apo-[carboxylase] | intracellular | 6.3.4.10, 6.3.4.11, 6.3.4.15, 6.3.4.9 | AciX8_4627 | -
biotin:CoA ligase (AMP-forming) | H(+) + ATP + biotin <=> diphosphate(3-) + biotinyl-5'-AMP | intracellular | 6.2.1.11, 6.3.4.10, 6.3.4.11, 6.3.4.15, 6.3.4.9 | AciX8_4627 | -
dethiobiotin:sulfur sulfurtransferase | 2 H(+) + dethiobiotin(1-) + 2 S-adenosyl-L-methionine + 2 e(-) + a sulfur acceptor <=> biotin + 2 5'-deoxyadenosine + 2 L-methionine zwitterion | intracellular | 2.8.1.6 | AciX8_2359 | -
3-hydroxyglutaryl-[acp]-methyl-ester:NADP+ oxidoreductase | H(+) + NADPH + 3-Ketoglutaryl-[acp] methyl ester <=> NADP(+) + 3-Hydroxyglutaryl-[acp] methyl ester | intracellular | 1.1.1.100 | AciX8_0105 or AciX8_0286 or AciX8_0364 or AciX8_0795 or AciX8_1048 or AciX8_1143 or AciX8_1610 or AciX8_1868 or AciX8_2067 or AciX8_2169 or AciX8_2947 | -
3-hydroxyglutaryl-[acp]-methyl-ester hydro-lyase | H2O + Enoylglutaryl-[acp] methyl ester <=> 3-Hydroxyglutaryl-[acp] methyl ester | intracellular | 4.2.1.59 | AciX8_0366 | -
glutaryl-[acp]-methyl-ester:NADP+ oxidoreductase | H(+) + NADPH + Enoylglutaryl-[acp] methyl ester <=> NADP(+) + Glutaryl-[acp] methyl ester | intracellular | 1.3.1.10 | AciX8_2740 | -
glutaryl-[acp]-methyl-ester:malonyl-[acyl-carrier protein] C-acyltransferase (decarboxylating) | CO(2) + holo-[acyl-carrier protein] + 3-Ketopimeloyl-[acp] methyl ester <=> carboxyacetyl-[acyl-carrier protein] + Glutaryl-[acp] methyl ester | intracellular | 2.3.1.179, 2.3.1.41 | AciX8_0346 or AciX8_0977 | -
malonyl-[acyl-carrier protein]-methyl-ester:malonyl-[acyl-carrier protein] C-acyltransferase | CO(2) + holo-[acyl-carrier protein] + 3-Ketoglutaryl-[acp] methyl ester <=> carboxyacetyl-[acyl-carrier protein] + Malonyl-[acp] methyl ester | intracellular | 2.3.1.179, 2.3.1.41 | AciX8_0346 or AciX8_0977 | -
3-hydroxypimeloyl-[acp]-methyl-ester:NADP+ oxidoreductase | H(+) + NADPH + 3-Ketopimeloyl-[acp] methyl ester <=> NADP(+) + 3-Hydroxypimeloyl-[acp] methyl ester | intracellular | 1.1.1.100 | AciX8_0105 or AciX8_0286 or AciX8_0364 or AciX8_0795 or AciX8_1048 or AciX8_1143 or AciX8_1610 or AciX8_1868 or AciX8_2067 or AciX8_2169 or AciX8_2947 | -
3-hydroxypimeloyl-[acp]-methyl-ester hydro-lyase | H2O + Enoylpimeloyl-[acp] methyl ester <=> 3-Hydroxypimeloyl-[acp] methyl ester | intracellular | 4.2.1.59 | AciX8_0366 | -
pimelyl-[acyl-carrier protein]-methyl-ester:NADP+ oxidoreductase | H(+) + NADPH + Enoylpimeloyl-[acp] methyl ester <=> Pimelyl-[acyl-carrier protein] methyl ester + NADP(+) | intracellular | 1.3.1.10 | AciX8_2740 | -

Genes: AciX8_4627, AciX8_2359, AciX8_0105, AciX8_0286, AciX8_0364, AciX8_0795, AciX8_1048, AciX8_1143, AciX8_1610, AciX8_1868, AciX8_2067, AciX8_2169, AciX8_2947, AciX8_0366, AciX8_2740, AciX8_0346, AciX8_0977

Subsystem: Biotin metabolism